One subsystem of Lactobacillus plantarum strain Nizo2830 (Tjmoutinho/Lactobacillus), a genome-scale metabolic model of Lactiplantibacillus plantarum: 3 reactions and 3 genes.
The model file names no subsystems; reactions are grouped by the subsystem or pathway that their identifiers have in BiGG, VMH, KEGG or MetaCyc, so a group may be only a fragment of its pathway.

- CTP + Ciliatine <-> PPi + H+ + CMPciliatine in the cytosol. CTP:ethanolamine-phosphate cytidylyltransferase (EC 2.7.7.14), encoded by 1590_._213_._peg_._173.
- Pyruvate + Ciliatine <-> L-Alanine + Phosphonoacetaldehyde in the cytosol. (2-Aminoethyl)phosphonate:pyruvate aminotransferase (EC 2.6.1.37), encoded by 1590_._213_._peg_._3181.
- H2O + Phosphonoacetaldehyde -> Phosphate + H+ + Acetaldehyde in the cytosol. 2-Phosphonoacetaldehyde phosphonohydrolase (EC 3.11.1.1), encoded by 1590_._213_._peg_._3182.

Subsystem: Phosphonate and phosphinate metabolism